Cyanoamino acid metabolism in Corynebacterium diphtheriae (strain HC01)
Subsystem of Path2Models BMID000000141628, a genome-scale metabolic model of Corynebacterium diphtheriae (strain HC01). It holds 3 reactions and 6 genes.
The model assigns no subsystems; reactions are grouped by the KEGG pathway of their KEGG reaction, so a group may be only a fragment of its pathway. Arrows are two-way because the pipeline did not curate directions.

1. 5,10-Methylenetetrahydrofolate:glycine hydroxymethyltransferase, EC 2.1.2.1
   (6R)-5,10-methylenetetrahydrofolate + H2O + glycine <=> L-serine + (6S)-5,6,7,8-tetrahydrofolate  (intracellular)
   Genes: CDHC01_0839 or MetaCyc_GHQ6_864_MONOMER
   KEGG R00945

2. L-Asparagine amidohydrolase, EC 3.5.1.1, 3.5.1.38, 3.5.5.4
   NH4(+) + L-aspartate(1-) <=> L-asparagine zwitterion + H2O  (intracellular)
   Genes: CDHC01_1525 or CDHC01_1566 or MetaCyc_GHQ6_1562_MONOMER
   KEGG R00485

3. L-aspartate:ammonia ligase (AMP-forming), EC 6.3.1.1, 6.3.5.4
   H(+) + diphosphate(3-) + AMP + L-asparagine zwitterion <=> NH4(+) + ATP + L-aspartate(1-)  (intracellular)
   Genes: CDHC01_1525 or CDHC01_1566 or MetaCyc_GHQ6_1603_MONOMER
   KEGG R00483

Genes: CDHC01_1525, CDHC01_1566, MetaCyc_GHQ6_1562_MONOMER, CDHC01_0839, MetaCyc_GHQ6_864_MONOMER, MetaCyc_GHQ6_1603_MONOMER